Path2Models BMID000000141344: Sesquiterpenoid and triterpenoid biosynthesis
Organism: Thermobaculum terrenum (strain ATCC BAA-798 / YNP1)
2 reactions and 1 gene.
The model assigns no subsystems; reactions are grouped by the KEGG pathway of their KEGG reaction, so a group may be only a fragment of its pathway. Arrows are two-way because the pipeline did not curate directions.

1. farnesyl-diphosphate:farnesyl-diphosphate farnesyltransferase, EC 2.5.1.-, 2.5.1.103, 2.5.1.21, 2.5.1.96
   2 Farnesyl diphosphate <=> diphosphate(3-) + presqualene diphosphate  (intracellular)
   Genes: MetaCyc_GHMJ_2107_MONOMER
   KEGG R00702

2. presqualene-diphosphate diphosphate-lyase (reducing, squalene-forming), EC 1.3.1.-, 1.3.1.96, 2.5.1.21
   H(+) + presqualene diphosphate + NADPH <=> diphosphate(3-) + squalene + NADP(+)  (intracellular)
   Genes: MetaCyc_GHMJ_2107_MONOMER
   KEGG R02872